Gut microbiome atlas model msp_0163: Fatty Acid Degradation
Organism: Firmicutes bacterium CAG:227 (metagenomic species pangenome msp_0163)
4 reactions.
The model file names no subsystems; reactions are grouped by the subsystem or pathway that their identifiers have in BiGG, VMH, KEGG or MetaCyc, so a group may be only a fragment of its pathway.

- NADH + H+ + Acetoacetyl-CoA -> NAD + (S)-3-Hydroxybutyryl-CoA in the cytosol. (S)-3-Hydroxybutanoyl-CoA:NAD+ oxidoreductase (EC 1.1.1.35, 1.1.1.211), no gene assigned.
- (S)-3-Hydroxybutyryl-CoA <-> H2O + Crotonyl-CoA in the cytosol. (S)-3-Hydroxybutanoyl-CoA hydro-lyase (EC 4.2.1.17), no gene assigned.
- NADH + H+ + RCHO -> NAD + 1-Alcohol in the cytosol. primary_alcohol:NAD+ oxidoreductase (EC 1.1.1.1, 1.1.1.71), no gene assigned.
- NAD + Reduced rubredoxin <-> NADH + H+ + Oxidized rubredoxin in the cytosol. Rubredoxin:NAD+ oxidoreductase (EC 1.18.1.1, 1.18.1.4), no gene assigned.